Cardiolipin Biosynthesis CL(i-12:0/a-25:0/a-17:0/i-21:0)[rac] (SMP0371721)

Organism: Homo sapiens
Category: Metabolite Pathway / Metabolic

Summary
Cardiolipin (CL) is an important component of the inner mitochondrial membrane where it constitutes about 20% of the total lipid composition. It is essential for the optimal function of numerous enzymes that are involved in mitochondrial energy metabolism (Wikipedia). Cardiolipin biosynthesis occurs mainly in the mitochondria, but there also exists an alternative synthesis route for CDP-diacylglycerol that takes place in the endoplasmic reticulum. This second route may supplement this pathway. All membrane-localized enzymes are coloured dark green in the image. First, dihydroxyacetone phosphate (or glycerone phosphate) from glycolysis is used by the cytosolic enzyme glycerol-3-phosphate dehydrogenase [NAD(+)] to synthesize sn-glycerol 3-phosphate. Second, the mitochondrial outer membrane enzyme glycerol-3-phosphate acyltransferase esterifies an acyl-group to the sn-1 position of sn-glycerol 3-phosphate to form 1-acyl-sn-glycerol 3-phosphate (lysophosphatidic acid or LPA). Third, the enzyme 1-acyl-sn-glycerol-3-phosphate acyltransferase converts LPA into phosphatidic acid (PA or 1,2-diacyl-sn-glycerol 3-phosphate) by esterifying an acyl-group to the sn-2 position of the glycerol backbone. PA is then transferred to the inner mitochondrial membrane to continue cardiolipin synthesis. Fourth, magnesium-dependent phosphatidate cytidylyltransferase catalyzes the conversion of PA into CDP-diacylglycerol. Fifth, CDP-diacylglycerol--glycerol-3-phosphate 3-phosphatidyltransferase synthesizes phosphatidylglycerophosphate (PGP). Sixth, phosphatidylglycerophosphatase and protein-tyrosine phosphatase dephosphorylates PGP to form phosphatidylglycerol (PG). Last, cardiolipin synthase catalyzes the synthesis of cardiolipin by transferring a phosphatidyl group from a second CDP-diacylglycerol to PG. It requires a divalent metal cation cofactor.

Proteins
Glycerol-3-phosphate dehydrogenase [NAD(+)], cytoplasmic (GPD1, P21695); 1-Acyl-sn-glycerol-3-phosphate acyltransferase epsilon (AGPAT5, Q9NUQ2); Phosphatidate cytidylyltransferase 2 (CDS2, O95674); CDP-diacylglycerol--glycerol-3-phosphate 3-phosphatidyltransferase, mitochondrial (PGS1, Q32NB8); Phosphatidylglycerophosphatase and protein-tyrosine phosphatase 1 (PTPMT1, Q8WUK0); Cardiolipin synthase (CRLS1, Q9UJA2); Glycerol-3-phosphate acyltransferase

Genes in the diagram
GPAM

Metabolites
Anteisopentacosanoyl-CoA; CDP-DG(a-17:0/i-21:0); CDP-DG(i-12:0/a-25:0); Coenzyme A; Cytidine monophosphate; Cytidine triphosphate; Dihydroxyacetone phosphate; Glycerol 3-phosphate; Hydrogen Ion; Isododecanoyl-CoA; LysoPA(i-12:0/0:0); NAD; NADH; PA(i-12:0/a-25:0); PG(16:0/16:0); PGP(i-12:0/a-25:0); Phosphate; Pyrophosphate; Water

Reactions among these elements
1. Dihydroxyacetone phosphate + NADH => Glycerol 3-phosphate + NAD; catalysed by Glycerol-3-phosphate dehydrogenase [NAD(+)], cytoplasmic (GPD1)
2. Isododecanoyl-CoA + Glycerol 3-phosphate => Coenzyme A + LysoPA(i-12:0/0:0); catalysed by Glycerol-3-phosphate acyltransferase (GPAM)
3. LysoPA(i-12:0/0:0) + Anteisopentacosanoyl-CoA => PA(i-12:0/a-25:0) + Coenzyme A; catalysed by 1-Acyl-sn-glycerol-3-phosphate acyltransferase epsilon (AGPAT5)
4. Cytidine triphosphate + PA(i-12:0/a-25:0) => Pyrophosphate + CDP-DG(i-12:0/a-25:0); catalysed by Phosphatidate cytidylyltransferase 2 (CDS2)
5. CDP-DG(i-12:0/a-25:0) + Glycerol 3-phosphate => PGP(i-12:0/a-25:0) + Cytidine monophosphate; catalysed by CDP-diacylglycerol--glycerol-3-phosphate 3-phosphatidyltransferase, mitochondrial (PGS1)

References
PMID 16678169, PMID 21173190, PMID 22409430, PMID 18238778, PMID 16460752, PMID 24549054, PMID 7772607, PMID 14702039, PMID 17974005